Cardiolipin Biosynthesis CL(i-12:0/i-19:0/a-25:0/a-25:0) (SMP0053419, PW054327)

Organism: Homo sapiens
Category: Disease

Summary:
Cardiolipin (CL) is an important component of the inner mitochondrial membrane where it constitutes about 20% of the total lipid composition. It is essential for the optimal function of numerous enzymes that are involved in mitochondrial energy metabolism. (Wikipedia) Cardiolipin biosynthesis occurs mainly in the mitochondria, but there also exists an alternative synthesis route for CDP-diacylglycerol that takes place in the endoplasmic reticulum. This second route may supplement this pathway. All membrane-localized enzymes are coloured dark green in the image. First, dihydroxyacetone phosphate (or glycerone phosphate) from glycolysis is used by the cytosolic enzyme glycerol-3-phosphate dehydrogenase [NAD(+)] to synthesize sn-glycerol 3-phosphate. Second, the mitochondrial outer membrane enzyme glycerol-3-phosphate acyltransferase esterifies an acyl-group to the sn-1 position of sn-glycerol 3-phosphate to form 1-acyl-sn-glycerol 3-phosphate (lysophosphatidic acid or LPA). Third, the enzyme 1-acyl-sn-glycerol-3-phosphate acyltransferase converts LPA into phosphatidic acid (PA or 1,2-diacyl-sn-glycerol 3-phosphate) by esterifying an acyl-group to the sn-2 position of the glycerol backbone. PA is then transferred to the inner mitochondrial membrane to continue cardiolipin synthesis. Fourth, magnesium-dependent phosphatidate cytidylyltransferase catalyzes the conversion of PA into CDP-diacylglycerol. Fifth, CDP-diacylglycerol--glycerol-3-phosphate 3-phosphatidyltransferase synthesizes phosphatidylglycerophosphate (PGP). Sixth, phosphatidylglycerophosphatase and protein-tyrosine phosphatase dephosphorylates PGP to form phosphatidylglycerol (PG). Last, cardiolipin synthase catalyzes the synthesis of cardiolipin by transferring a phosphatidyl group from a second CDP-diacylglycerol to PG. It requires a divalent metal cation cofactor. Newly synthesized cardiolipins undergo remodeling, a process carried out by the enzyme tafazzin. A mutated tafazzin gene disrupts this post-synthetic remodeling and causes Barth syndrome (BTHS), an X-linked human disease (PMID: 16973164). BTHS patients seem to lack acyl specificity and consequently, many potential cardiolipin species can exist (PMID: 16226238).

Proteins:
Phosphatidate cytidylyltransferase 2 (CDS2, O95674); Cardiolipin synthase (CRLS1, Q9UJA2); CDP-diacylglycerol--glycerol-3-phosphate 3-phosphatidyltransferase, mitochondrial (PGS1, Q32NB8); Glycerol-3-phosphate acyltransferase 1, mitochondrial (GPAM, Q9HCL2); Glycerol-3-phosphate dehydrogenase [NAD(+)], cytoplasmic (GPD1, P21695); Phosphatidylglycerophosphatase and protein-tyrosine phosphatase 1 (PTPMT1, Q8WUK0); 1-acyl-sn-glycerol-3-phosphate acyltransferase epsilon (AGPAT5, Q9NUQ2)

Metabolites:
CDP-DG(a-25:0/a-25:0); CDP-DG(i-12:0/i-19:0); CL(i-12:0/i-19:0/a-25:0/a-25:0); Coenzyme A; Cytidine monophosphate; Cytidine triphosphate; Dihydroxyacetone phosphate; Glycerol 3-phosphate; Hydrogen Ion; Isododecanoyl-CoA; Isononadecanoyl-CoA; LPA(i-12:0/0:0); NAD; NADH; PA(i-12:0/i-19:0); PG(i-12:0/i-19:0); PGP(i-12:0/i-19:0); Phosphate; Pyrophosphate; Water

Steps:
1. NADH + Dihydroxyacetone phosphate + Hydrogen Ion => NAD + Glycerol 3-phosphate; catalysed by Glycerol-3-phosphate dehydrogenase [NAD(+)], cytoplasmic (GPD1)
2. Isododecanoyl-CoA + Glycerol 3-phosphate => Coenzyme A + LPA(i-12:0/0:0); catalysed by Glycerol-3-phosphate acyltransferase 1, mitochondrial (GPAM)
3. LPA(i-12:0/0:0) + Isononadecanoyl-CoA => Coenzyme A + PA(i-12:0/i-19:0); catalysed by 1-acyl-sn-glycerol-3-phosphate acyltransferase epsilon (AGPAT5)
4. Cytidine triphosphate + PA(i-12:0/i-19:0) => CDP-DG(i-12:0/i-19:0) + Pyrophosphate; catalysed by Phosphatidate cytidylyltransferase 2 (CDS2); EC 2.7.7.41
5. CDP-DG(i-12:0/i-19:0) + Glycerol 3-phosphate => Cytidine monophosphate + PGP(i-12:0/i-19:0); catalysed by CDP-diacylglycerol--glycerol-3-phosphate 3-phosphatidyltransferase, mitochondrial (PGS1); EC 2.7.8.5
6. Water + PGP(i-12:0/i-19:0) => PG(i-12:0/i-19:0) + Phosphate; catalysed by Phosphatidylglycerophosphatase and protein-tyrosine phosphatase 1 (PTPMT1)
7. PG(i-12:0/i-19:0) + CDP-DG(a-25:0/a-25:0) => Cytidine monophosphate + CL(i-12:0/i-19:0/a-25:0/a-25:0); catalysed by Cardiolipin synthase (CRLS1)

Linked pathways:
Glycolysis via Dihydroxyacetone phosphate

References:
PMID 16678169, PMID 21173190, PMID 22409430, PMID 18238778, PMID 16460752, PMID 24549054, PMID 7772607, PMID 14702039, PMID 17974005